1382927.3 (emmamglass/PATHGENN): Purine metabolism
Organism: Helicobacter pylori oki898
59 reactions and 40 genes.
The model file names no subsystems; reactions are grouped by the subsystem or pathway that their identifiers have in BiGG, VMH, KEGG or MetaCyc, so a group may be only a fragment of its pathway.
Gene identifiers with a prefix, such as hpyb:HPOKI102_07595, appear to be sequence matches in KEGG and can belong to other species.

1. 3.6.4.9-RXN, EC 3.6.1.15, 3.6.1.3, 3.6.1.5
   H2O + ATP => ADP + Phosphate + H+  (cytosol)
   Genes: hpyb:HPOKI102_07595 or mmet:MCMEM_1767 or hpyj:HPOKI898_02180 or ddt:AAY81_02065

2. Diphosphate 5-Phospho-Alpha-D-Ribosyltransferase, EC 2.4.2.22, 2.4.2.7, 2.4.2.8
   Guanine + PRPP => GMP + PPi + H+  (cytosol)
   Genes: syf:Synpcc7942_2454 or hpyo:HPOK113_0743 or hpa:HPAG1_0551

3. Guanylate Kinase, EC 2.7.4.8
   ATP + H+ + GMP <=> ADP + GDP  (cytosol)
   Genes: hpa:HPAG1_0324

4. 5'-AMP nucleotidase, EC 3.1.3.5
   H2O + GMP <=> Phosphate + Guanosine  (cytosol)
   Genes: hpyb:HPOKI102_04860 or tnr:Thena_1171

5. Inosine-5'-Phosphate:Nadp+ Oxidoreductase (Aminating), EC 1.6.6.8, 1.7.1.7
   NADPH + 2 H+ + GMP => NADP + NH3 + IMP  (cytosol)
   Genes: hpyb:HPOKI102_02765

6. IMP dehydrogenase, EC 1.1.1.205
   H2O + NAD + IMP <=> NADH + H+ + XMP  (cytosol)
   Genes: hpyb:HPOKI102_02885

7. Gmp Synthetase, EC 6.3.4.1, 6.3.5.2
   ATP + NH3 + XMP => PPi + AMP + 3 H+ + GMP  (cytosol)
   Genes: hpyj:HPOKI898_05500

8. GMP synthase, EC 6.3.5.2
   H2O + ATP + L-Glutamine + XMP => PPi + AMP + L-Glutamate + 3 H+ + GMP  (cytosol)
   Genes: hpyj:HPOKI898_05500

9. Xanthosine 5'-Phosphate Phosphohydrolase, EC 3.1.3.5
   H2O + XMP => Phosphate + Xanthosine  (cytosol)
   Genes: hpyb:HPOKI102_04860 or tnr:Thena_1171

10. ADENYLOSUCCINATE-SYNTHASE-RXN, EC 6.3.4.4
   GTP + L-Aspartate + IMP => Phosphate + GDP + 2 H+ + Adenylosuccinate  (cytosol)
   Genes: hpyj:HPOKI898_01580

11. 6-N-(1,2-dicarboxyethyl)AMP AMP-lyase, EC 4.3.2.2
   Adenylosuccinate <=> AMP + Fumarate  (cytosol)
   Genes: hpyj:HPOKI898_05855

12. 6-N-(1,2-Dicarboxyethyl)Amp Amp-Lyase, EC 4.3.2.2
   SAICAR <=> Fumarate + AICAR  (cytosol)
   Genes: hpyj:HPOKI898_05855

13. 5'-AMP nucleotidase, EC 3.1.3.5, 3.1.3.99
   H2O + IMP <=> Phosphate + Inosine  (cytosol)
   Genes: hpyb:HPOKI102_04860 or tnr:Thena_1171

14. 1-(5'-Phosphoribosyl)-5-Amino-4-Imidazolecarboxamide:Pyrophosphate Phosphoribosyltransferase, EC 2.4.2.7
   5-Amino-4-imidazolecarboxyamide + PRPP => AICAR + PPi + H+  (cytosol)
   Genes: syf:Synpcc7942_2454 or hpa:HPAG1_0551

15. Xmp:Pyrophosphate Phosphoribosyltransferase, EC 2.4.2.22, 2.4.2.8
   XAN + PRPP => XMP + PPi + H+  (cytosol)
   Genes: hpyo:HPOK113_0743

16. 2'-Deoxyadenosine 5'-monophosphate phosphohydrolase, EC 3.1.3.5
   dAMP + H2O => Deoxyadenosine + Phosphate  (cytosol)
   Genes: hsd:SD1D_2073 or hpyb:HPOKI102_04860 or tnr:Thena_1171

17. Adenylate Cyclase, Nucleus, EC 4.6.1.1
   ATP => cAMP + PPi + H+  (cytosol)
   Genes: lep:Lepto7376_4199 or oni:Osc7112_4342

18. Adenosine 3',5'-Phosphate 5'-Nucleotidohydrolase, Nucleus, EC 3.1.4.17, 3.1.4.53
   H2O + cAMP => AMP + H+  (cytosol)
   Genes: nga:Ngar_c25140

19. Guanylate Cyclase, Nucleus, EC 4.6.1.1, 4.6.1.2
   GTP => cGMP + PPi + H+  (cytosol)
   Genes: lep:Lepto7376_4199 or oni:Osc7112_4342

20. APS:ATP adenylyltransferase, EC 2.7.7.53
   APS + ATP => AppppA + Sulfate + H+  (cytosol)
   Genes: hpyb:HPOKI102_03350 or trl:A3L10_05800

21. ADP:ATP adenylyltransferase, EC 2.7.7.53
   ATP + ADP => Phosphate + H+ + AppppA  (cytosol)
   Genes: hpyb:HPOKI102_03350 or trl:A3L10_05800

22. Deoxyguanosine:orthophosphate ribosyltransferase, EC 2.4.2.1, 2.4.2.4
   deoxyribose-1-phosphate + Guanine => Phosphate + Deoxyguanosine  (cytosol)
   Genes: grl:LPB144_01320 or hpyb:HPOKI102_06220

23. Deoxyinosine:orthophosphate ribosyltransferase, EC 2.4.2.1, 2.4.2.4
   HYXN + deoxyribose-1-phosphate => Deoxyinosine + Phosphate  (cytosol)
   Genes: grl:LPB144_01320 or hpyb:HPOKI102_06220

24. Sulfate Adenylyltransferase, EC 2.7.7.4
   PPi + APS => ATP + Sulfate  (cytosol)
   Genes: ccoi:YSU_00810 or fla:SY85_11130 or cad:Curi_c25190 or bra:BRADO1063 or ckl:CKL_1795 or ahu:A6A40_03165

25. XTP pyrophosphohydrolase, EC 3.6.1.-, 3.6.1.19, 3.6.1.66
   XTP + H2O => PPi + 2 H+ + XMP  (cytosol)
   Genes: hhm:BN341_17700

26. GTP diphosphohydrolase (diphosphate-forming), EC 3.6.1.19, 3.6.1.8
   H2O + GTP => PPi + 2 H+ + GMP  (cytosol)
   Genes: hhm:BN341_17700

27. Adenylylsulfate Kinase, EC 2.7.1.25
   ATP + APS <=> 3-phosphoadenylylsulfate + ADP + H+  (cytosol)
   Genes: cad:Curi_c25190 or bra:BRADO1063 or ahu:A6A40_03165

28. Atp:Damp Phosphotransferase, EC 2.7.4.11, 2.7.4.3
   ATP + H+ + dAMP <=> dADP + ADP  (cytosol)
   Genes: hpyc:HPOKI112_03960

29. 2'-Deoxyadenosine 5'-diphosphate:oxidized-thioredoxin, EC 1.17.4.1
   ADP + trdrd <=> H2O + dADP + trdox  (cytosol)
   Genes: hpyc:HPOKI112_05750 or hpyj:HPOKI898_03625

30. Dadp Phosphotransferase, EC 2.7.4.6
   ATP + dADP <=> dATP + ADP  (cytosol)
   Genes: hpyj:HPOKI898_01290

31. 2'-Deoxyguanosine 5'-diphosphate:oxidized-thioredoxin, EC 1.17.4.1
   GDP + trdrd <=> dGDP + H2O + trdox  (cytosol)
   Genes: hpyc:HPOKI112_05750 or hpyj:HPOKI898_03625

32. Dgmp Phosphotransferase, EC 2.7.4.12, 2.7.4.8
   ATP + H+ + dGMP <=> ADP + dGDP  (cytosol)
   Genes: hpa:HPAG1_0324

33. Dgdp Phosphotransferase, EC 2.7.4.6
   ATP + dGDP <=> ADP + dGTP  (cytosol)
   Genes: hpyj:HPOKI898_01290

34. 2'-Deoxyguanosine 5'-triphosphate diphosphohydrolase, EC 3.6.1.-, 3.6.1.19
   dGTP + H2O => PPi + 2 H+ + dGMP  (cytosol)
   Genes: hhm:BN341_17700

35. 2'-Deoxyguanosine 5'-monophosphate phosphohydrolase, EC 3.1.3.5
   dGMP + H2O => Deoxyguanosine + Phosphate  (cytosol)
   Genes: hsd:SD1D_2073 or hpyb:HPOKI102_04860 or tnr:Thena_1171

36. Adenylokinase, EC 2.7.4.3
   ATP + AMP + H+ <=> 2 ADP  (cytosol)
   Genes: hpyc:HPOKI112_03960

37. Adp-Ribose Pyrophosphatase, EC 3.6.1.-, 3.6.1.13, 3.6.1.21
   ADPribose + H2O => AMP + 2 H+ + ribose-5-phosphate  (cytosol)
   Genes: ndo:DDD_3093

38. Phosphoribosylglycinamide Synthetase, EC 6.3.4.13
   5-Phosphoribosylamine + ATP + Glycine => GAR + ADP + Phosphate + H+  (cytosol)
   Genes: hpyb:HPOKI102_06450

39. ATP:IDP phosphotransferase, EC 2.7.4.6
   IDP + ATP <=> ADP + ITP  (cytosol)
   Genes: hpyj:HPOKI898_01290

40. Inosine 5'-triphosphate pyrophosphohydrolase, EC 3.6.1.-, 3.6.1.19, 3.6.1.8
   ITP + H2O => IMP + PPi + 2 H+  (cytosol)
   Genes: hhm:BN341_17700

41. ATP:ADP phosphatransferase
   =>
   Genes: hpyj:HPOKI898_01290 Closed in the default model.

42. Gdp Phosphotransferase, EC 2.7.4.6
   ATP + GDP <=> ADP + GTP  (cytosol)
   Genes: hpyj:HPOKI898_01290

43. Atp:Didp Phosphotransferase, EC 2.7.4.6
   dIDP + ATP <=> dITP + ADP  (cytosol)
   Genes: hpyj:HPOKI898_01290

44. 2'-Deoxyinosine-5'-triphosphate pyrophosphohydrolase, EC 3.6.1.-, 3.6.1.19
   dITP + H2O => dIMP + PPi + 2 H+  (cytosol)
   Genes: hhm:BN341_17700

45. 5'-Nucleotidase, EC 3.1.3.5
   H2O + AMP => Phosphate + Adenosine  (cytosol)
   Genes: hpyb:HPOKI102_04860 or tnr:Thena_1171

46. Purine Nucleoside Phosphorylase, EC 2.4.2.1
   Adenosine + Phosphate <=> Adenine + Ribose 1-phosphate  (cytosol)
   Genes: grl:LPB144_01320 or hpyb:HPOKI102_06220

47. ADENPRIBOSYLTRAN-RXN, EC 2.4.2.7, 2.4.2.8
   PRPP + Adenine => PPi + AMP + H+  (cytosol)
   Genes: syf:Synpcc7942_2454 or hpa:HPAG1_0551

48. Deoxyadenosine:orthophosphate ribosyltransferase, EC 2.4.2.1
   Adenine + deoxyribose-1-phosphate => Phosphate + Deoxyadenosine  (cytosol)
   Genes: grl:LPB144_01320 or hpyb:HPOKI102_06220

49. Inosine:Phosphate Alpha-D-Ribosyltransferase, EC 2.4.2.1, 2.4.2.15
   HYXN + Ribose 1-phosphate => Inosine + Phosphate  (cytosol)
   Genes: grl:LPB144_01320 or hpyb:HPOKI102_06220

50. Xanthosine:Orthophosphate Ribosyltransferase, EC 2.4.2.-, 2.4.2.1
   XAN + Ribose 1-phosphate => Xanthosine + Phosphate  (cytosol)
   Genes: grl:LPB144_01320 or hpyb:HPOKI102_06220

51. Purine Nucleoside Phosphorylase, EC 2.4.2.1, 2.4.2.15
   Guanine + Ribose 1-phosphate => Guanosine + Phosphate  (cytosol)
   Genes: grl:LPB144_01320 or hpyb:HPOKI102_06220

52. Allantoinase, EC 3.5.2.5
   (S)-(+)-allantoin + H2O => Allantoate + H+  (cytosol)
   Genes: elq:Ga0102493_11601

53. Gtp Diphosphokinase, EC 2.7.6.5
   ATP + GTP <=> AMP + 2 H+ + Guanosine 5'-triphosphate,3'-diphosphate  (cytosol)
   Genes: hpyj:HPOKI898_03160

54. Guanosine-5'-Triphosphate,3'-Diphosphate Pyrophosphatase, EC 3.6.1.11, 3.6.1.40
   Guanosine 5'-triphosphate,3'-diphosphate + H2O => Guanosine 3',5'-bis(diphosphate) + Phosphate + H+  (cytosol)
   Genes: hpyj:HPOKI898_01695

55. Guanosine-3',5'-bis(diphosphate) 3'-pyrophosphohydrolase, EC 3.1.7.2
   H2O + Guanosine 3',5'-bis(diphosphate) => PPi + GDP  (cytosol)
   Genes: hpyj:HPOKI898_03160

56. 2',3'-Cyclic GMP 3'-nucleotidohydrolase, EC 3.1.4.16
   2',3'-Cyclic GMP + H2O <=> Gp + H+  (cytosol)
   Genes: hpyb:HPOKI102_00820

57. 3'-nucleotidase (GMP), EC 3.1.3.6
   H2O + Gp => Phosphate + Guanosine  (cytosol)
   Genes: hpyb:HPOKI102_00820

58. 2',3'-Cyclic AMP 3'-nucleotidohydrolase, EC 3.1.4.16
   2',3'-Cyclic AMP + H2O <=> 3'-AMP + H+  (cytosol)
   Genes: hpyb:HPOKI102_00820

59. 3'-Adenosine monophosphate phosphohydrolase, EC 3.1.3.6
   H2O + 3'-AMP => Phosphate + Adenosine  (cytosol)
   Genes: hpyb:HPOKI102_00820

Genes: hpyb:HPOKI102_07595, mmet:MCMEM_1767, hpyj:HPOKI898_02180, ddt:AAY81_02065, syf:Synpcc7942_2454, hpa:HPAG1_0551, hpyo:HPOK113_0743, hsd:SD1D_2073, hpyb:HPOKI102_04860, tnr:Thena_1171, lep:Lepto7376_4199, oni:Osc7112_4342, hpyb:HPOKI102_03350, trl:A3L10_05800, grl:LPB144_01320, hpyb:HPOKI102_06220, ccoi:YSU_00810, fla:SY85_11130, cad:Curi_c25190, bra:BRADO1063, ckl:CKL_1795, ahu:A6A40_03165, hhm:BN341_17700, nga:Ngar_c25140, hpyj:HPOKI898_05500, hpyc:HPOKI112_03960, ndo:DDD_3093, hpyc:HPOKI112_05750, hpyj:HPOKI898_03625, hpyb:HPOKI102_02885, hpyj:HPOKI898_05855, hpa:HPAG1_0324, hpyb:HPOKI102_06450, hpyj:HPOKI898_01290, hpyj:HPOKI898_01580, elq:Ga0102493_11601, hpyj:HPOKI898_01695, hpyj:HPOKI898_03160, hpyb:HPOKI102_00820, hpyb:HPOKI102_02765